AGORA 1.03 Bacteroides sp. D1: NAD metabolism
Organism: Bacteroides sp. D1
15 reactions and 12 genes.

1. L-aspartate oxidase, EC 1.4.3.16, 1.4.3.2
   L-aspartate(1-) + Water + O2 -> Hydrogen peroxide + Ammonium + Oxaloacetate  (cytosol)
   Genes: 556258.5.peg.290

2. L-aspartate oxidase, EC 1.5.99
   L-aspartate(1-) + Fumarate -> proton + Iminoaspartate + Succinate  (cytosol)

3. quinolinate synthase, EC 2.5.1.72
   Dihydroxyacetone phosphate + Iminoaspartate -> 2 Water + hydrogenphosphate + quinolinate(2-)  (cytosol)
   Genes: 556258.5.peg.344

4. Nicotinate-Nucleotide Diphosphorylase (Carboxylating), EC 2.4.2.19
   2 proton + 5-Phospho-alpha-D-ribose 1-diphosphate + quinolinate(2-) -> carbon dioxide + Nicotinate D-ribonucleotide + Diphosphate  (cytosol)
   Genes: 556258.5.peg.2236

5. Nicotinate-Nucleotide Adenylyltransferase, EC 2.7.7.1, 2.7.7.18
   ATP + proton + Nicotinate D-ribonucleotide -> Deamino-NAD+ + Diphosphate  (cytosol)
   Genes: 556258.5.peg.3341

6. NAD synthase (nh3), EC 6.3.1.5, 6.3.5.1
   ATP + Deamino-NAD+ + Ammonium -> AMP + proton + Nicotinamide adenine dinucleotide + Diphosphate  (cytosol)
   Genes: 556258.5.peg.1294

7. NAD Synthase (Glutamine-Hydrolysing), EC 6.3.5.1
   ATP + Deamino-NAD+ + L-glutamine + Water -> AMP + L-glutamate(1-) + proton + Nicotinamide adenine dinucleotide + Diphosphate  (cytosol)
   Genes: 556258.5.peg.1294

8. Nicotinate D-Ribonucleotide Phosphohydrolase, EC 3.1.3.-, 3.1.3.5
   Water + Nicotinate D-ribonucleotide -> Nicotinate D-ribonucleoside + hydrogenphosphate  (cytosol)
   Genes: 556258.5.peg.1589 or (556258.5.peg.3518 and 556258.5.peg.3519)

9. nucleotide phosphatase, EC 2.4.2.1
   proton + Nicotinate + alpha-D-Ribose 1-phosphate <-> Nicotinate D-ribonucleoside + hydrogenphosphate  (cytosol)
   Genes: 556258.5.peg.3476 or 556258.5.peg.3843

10. L-aspartate oxidase, EC 1.4.3.16
   L-aspartate(1-) + O2 -> Hydrogen peroxide + proton + Iminoaspartate  (cytosol)
   Genes: 556258.5.peg.290

11. L-aspartate oxidase
   L-aspartate(1-) + FMN -> Reduced FMN + proton + Iminoaspartate  (cytosol)
   Genes: 556258.5.peg.290

12. NAD Kinase, EC 2.7.1.23
   ATP + Nicotinamide adenine dinucleotide -> ADP + proton + Nicotinamide adenine dinucleotide phosphate  (cytosol)
   Genes: 556258.5.peg.2981

13. NAD kinase (dTTP), EC 2.7.1.23
   dTTP + Nicotinamide adenine dinucleotide -> dTDP + proton + Nicotinamide adenine dinucleotide phosphate  (cytosol)
   Genes: 556258.5.peg.2981

14. NAPRTase, EC 2.4.2.11
   proton + Nicotinate + 5-Phospho-alpha-D-ribose 1-diphosphate -> Nicotinate D-ribonucleotide + Diphosphate  (cytosol)
   Genes: 556258.5.peg.3396

15. Purine-Nucleoside Phosphorylase, EC 2.4.2, 2.4.2.1
   hydrogenphosphate + N-Ribosylnicotinamide <-> proton + Nicotinamide + alpha-D-Ribose 1-phosphate  (cytosol)
   Genes: 556258.5.peg.3476 or 556258.5.peg.3843

Genes: 556258.5.peg.290, 556258.5.peg.2981, 556258.5.peg.1294, 556258.5.peg.3396, 556258.5.peg.3341, 556258.5.peg.2236, 556258.5.peg.3476, 556258.5.peg.3843, 556258.5.peg.1589, 556258.5.peg.3518, 556258.5.peg.3519, 556258.5.peg.344